Model Exported from COBRA Toolbox (hongzhonglu/yeast_GEM_multi_omics_analysis): Transport [erm, mm]
Organism: Saccharomyces cerevisiae S288C
30 reactions.

reaction | equation | compartment | EC | gene rule | PMID
r_3759: phosphatidate (1-16:0, 2-16:1) transport, ER membrane-mitochondrial membrane | phosphatidate (1-16:0, 2-16:1) (s_2954) ⇌ phosphatidate (1-16:0, 2-16:1) (s_3092) | cytoplasm | - | - | -
r_3760: phosphatidate (1-16:1, 2-16:1) transport, ER membrane-mitochondrial membrane | phosphatidate (1-16:1, 2-16:1) (s_2956) ⇌ phosphatidate (1-16:1, 2-16:1) (s_3097) | cytoplasm | - | - | -
r_3761: phosphatidate (1-18:0, 2-16:1) transport, ER membrane-mitochondrial membrane | phosphatidate (1-18:0, 2-16:1) (s_2958) ⇌ phosphatidate (1-18:0, 2-16:1) (s_3099) | cytoplasm | - | - | -
r_3762: phosphatidate (1-18:1, 2-16:1) transport, ER membrane-mitochondrial membrane | phosphatidate (1-18:1, 2-16:1) (s_2960) ⇌ phosphatidate (1-18:1, 2-16:1) (s_3101) | cytoplasm | - | - | -
r_3763: phosphatidate (1-16:0, 2-18:1) transport, ER membrane-mitochondrial membrane | phosphatidate (1-16:0, 2-18:1) (s_2955) ⇌ phosphatidate (1-16:0, 2-18:1) (s_3103) | cytoplasm | - | - | -
r_3764: phosphatidate (1-16:1, 2-18:1) transport, ER membrane-mitochondrial membrane | phosphatidate (1-16:1, 2-18:1) (s_2957) ⇌ phosphatidate (1-16:1, 2-18:1) (s_3105) | cytoplasm | - | - | -
r_3765: phosphatidyl-L-serine (1-16:0, 2-16:1) transport, ER membrane-mitochondrial membrane | phosphatidyl-L-serine (1-16:0, 2-16:1) (s_3109) ⇌ phosphatidyl-L-serine (1-16:0, 2-16:1) (s_3128) | cytoplasm | - | - | -
r_3766: phosphatidyl-L-serine (1-16:1, 2-16:1) transport, ER membrane-mitochondrial membrane | phosphatidyl-L-serine (1-16:1, 2-16:1) (s_3110) ⇌ phosphatidyl-L-serine (1-16:1, 2-16:1) (s_3131) | cytoplasm | - | - | -
r_3767: phosphatidyl-L-serine (1-18:0, 2-16:1) transport, ER membrane-mitochondrial membrane | phosphatidyl-L-serine (1-18:0, 2-16:1) (s_3111) ⇌ phosphatidyl-L-serine (1-18:0, 2-16:1) (s_3133) | cytoplasm | - | - | -
r_3768: phosphatidyl-L-serine (1-18:1, 2-16:1) transport, ER membrane-mitochondrial membrane | phosphatidyl-L-serine (1-18:1, 2-16:1) (s_3112) ⇌ phosphatidyl-L-serine (1-18:1, 2-16:1) (s_3135) | cytoplasm | - | - | -
r_3769: phosphatidyl-L-serine (1-16:0, 2-18:1) transport, ER membrane-mitochondrial membrane | phosphatidyl-L-serine (1-16:0, 2-18:1) (s_3113) ⇌ phosphatidyl-L-serine (1-16:0, 2-18:1) (s_3137) | cytoplasm | - | - | -
r_3770: phosphatidyl-L-serine (1-16:1, 2-18:1) transport, ER membrane-mitochondrial membrane | phosphatidyl-L-serine (1-16:1, 2-18:1) (s_3114) ⇌ phosphatidyl-L-serine (1-16:1, 2-18:1) (s_3139) | cytoplasm | - | - | -
r_3771: phosphatidyl-L-serine (1-18:0, 2-18:1) transport, ER membrane-mitochondrial membrane | phosphatidyl-L-serine (1-18:0, 2-18:1) (s_3115) ⇌ phosphatidyl-L-serine (1-18:0, 2-18:1) (s_3141) | cytoplasm | - | - | -
r_3772: phosphatidyl-L-serine (1-18:1, 2-18:1) transport, ER membrane-mitochondrial membrane | phosphatidyl-L-serine (1-18:1, 2-18:1) (s_3116) ⇌ phosphatidyl-L-serine (1-18:1, 2-18:1) (s_3143) | cytoplasm | - | - | -
r_3773: phosphatidylethanolamine (1-16:0, 2-16:1) transport, mitochondrial membrane-ER membrane | phosphatidylethanolamine (1-16:0, 2-16:1) (s_3130) ⇌ phosphatidylethanolamine (1-16:0, 2-16:1) (s_3181) | cytoplasm | - | - | -
r_3774: phosphatidylethanolamine (1-16:1, 2-16:1) transport, mitochondrial membrane-ER membrane | phosphatidylethanolamine (1-16:1, 2-16:1) (s_3132) ⇌ phosphatidylethanolamine (1-16:1, 2-16:1) (s_3185) | cytoplasm | - | - | -
r_3775: phosphatidylethanolamine (1-18:0, 2-16:1) transport, mitochondrial membrane-ER membrane | phosphatidylethanolamine (1-18:0, 2-16:1) (s_3134) ⇌ phosphatidylethanolamine (1-18:0, 2-16:1) (s_3187) | cytoplasm | - | - | -
r_3776: phosphatidylethanolamine (1-18:1, 2-16:1) transport, mitochondrial membrane-ER membrane | phosphatidylethanolamine (1-18:1, 2-16:1) (s_3136) ⇌ phosphatidylethanolamine (1-18:1, 2-16:1) (s_3189) | cytoplasm | - | - | -
r_3777: phosphatidylethanolamine (1-16:0, 2-18:1) transport, mitochondrial membrane-ER membrane | phosphatidylethanolamine (1-16:0, 2-18:1) (s_3138) ⇌ phosphatidylethanolamine (1-16:0, 2-18:1) (s_3191) | cytoplasm | - | - | -
r_3778: phosphatidylethanolamine (1-16:1, 2-18:1) transport, mitochondrial membrane-ER membrane | phosphatidylethanolamine (1-16:1, 2-18:1) (s_3140) ⇌ phosphatidylethanolamine (1-16:1, 2-18:1) (s_3193) | cytoplasm | - | - | -
r_3779: phosphatidylethanolamine (1-18:0, 2-18:1) transport, mitochondrial membrane-ER membrane | phosphatidylethanolamine (1-18:0, 2-18:1) (s_3142) ⇌ phosphatidylethanolamine (1-18:0, 2-18:1) (s_3195) | cytoplasm | - | - | -
r_3780: phosphatidylethanolamine (1-18:1, 2-18:1) transport, mitochondrial membrane-ER membrane | phosphatidylethanolamine (1-18:1, 2-18:1) (s_3144) ⇌ phosphatidylethanolamine (1-18:1, 2-18:1) (s_3197) | cytoplasm | - | - | -
r_3781: phosphatidylcholine (1-16:0, 2-16:1) transport, ER membrane-mitochondrial membrane | phosphatidylcholine (1-16:0, 2-16:1) (s_3207) ⇌ phosphatidylcholine (1-16:0, 2-16:1) (s_3296) | cytoplasm | - | - | -
r_3782: phosphatidylcholine (1-16:1, 2-16:1) transport, ER membrane-mitochondrial membrane | phosphatidylcholine (1-16:1, 2-16:1) (s_3208) ⇌ phosphatidylcholine (1-16:1, 2-16:1) (s_3298) | cytoplasm | - | - | -
r_3783: phosphatidylcholine (1-18:0, 2-16:1) transport, ER membrane-mitochondrial membrane | phosphatidylcholine (1-18:0, 2-16:1) (s_3209) ⇌ phosphatidylcholine (1-18:0, 2-16:1) (s_3300) | cytoplasm | - | - | -
r_3784: phosphatidylcholine (1-18:1, 2-16:1) transport, ER membrane-mitochondrial membrane | phosphatidylcholine (1-18:1, 2-16:1) (s_3210) ⇌ phosphatidylcholine (1-18:1, 2-16:1) (s_3302) | cytoplasm | - | - | -
r_3785: phosphatidylcholine (1-16:0, 2-18:1) transport, ER membrane-mitochondrial membrane | phosphatidylcholine (1-16:0, 2-18:1) (s_3211) ⇌ phosphatidylcholine (1-16:0, 2-18:1) (s_3304) | cytoplasm | - | - | -
r_3786: phosphatidylcholine (1-16:1, 2-18:1) transport, ER membrane-mitochondrial membrane | phosphatidylcholine (1-16:1, 2-18:1) (s_3212) ⇌ phosphatidylcholine (1-16:1, 2-18:1) (s_3305) | cytoplasm | - | - | -
r_3787: phosphatidylcholine (1-18:0, 2-18:1) transport, ER membrane-mitochondrial membrane | phosphatidylcholine (1-18:0, 2-18:1) (s_3213) ⇌ phosphatidylcholine (1-18:0, 2-18:1) (s_3306) | cytoplasm | - | - | -
r_3788: phosphatidylcholine (1-18:1, 2-18:1) transport, ER membrane-mitochondrial membrane | phosphatidylcholine (1-18:1, 2-18:1) (s_3214) ⇌ phosphatidylcholine (1-18:1, 2-18:1) (s_3307) | cytoplasm | - | - | -